A KEGG organism pathway
Organism: Wolinella succinogenes (Prokaryotes > Bacteria > Campylobacterota > Wolinella) (part 1 of 5)
The steps and any description are KEGG's general ones. This genome's genes are matched to them by orthology.

## Reaction sequence 1
(1) Acetyl-[acyl-carrier protein] + Malonyl-[acyl-carrier protein] <=> Acetoacetyl-[acp]. Acetyl-[acyl-carrier protein] + Malonyl-[acyl-carrier protein] <=> Acetoacetyl-[acp] + CO2 + Acyl-carrier protein (R04355, EC 2.3.1.179). Catalysed by 3-oxoacyl-[acyl-carrier-protein] synthase II: FABB (WS0629).
(2) Acetoacetyl-[acp] <=> (3R)-3-Hydroxybutanoyl-[acyl-carrier protein]. (3R)-3-Hydroxybutanoyl-[acyl-carrier protein] + NADP+ <=> Acetoacetyl-[acp] + NADPH + H+ (R04533, EC 1.1.1.100). Catalysed by 3-oxoacyl-[acyl-carrier protein] reductase: FABG (WS0631).
(3) (3R)-3-Hydroxybutanoyl-[acyl-carrier protein] <=> But-2-enoyl-[acyl-carrier protein]. (3R)-3-Hydroxybutanoyl-[acyl-carrier protein] <=> But-2-enoyl-[acyl-carrier protein] + H2O (R04428, EC 4.2.1.59). Catalysed by 3-hydroxyacyl-[acyl-carrier-protein] dehydratase: fabZ (WS0060).
(4) But-2-enoyl-[acyl-carrier protein] <=> Butyryl-[acp]. Butyryl-[acp] + NAD+ <=> But-2-enoyl-[acyl-carrier protein] + NADH + H+ (R04429, EC 1.3.1.9). Catalysed by enoyl-[acyl-carrier protein] reductase I: FABI (WS0423). Alternatively: Butyryl-[acp] + NADP+ <=> But-2-enoyl-[acyl-carrier protein] + NADPH + H+ (R04430, EC 1.3.1.10). Catalysed by enoyl-[acyl-carrier protein] reductase I: FABI.
(5) Butyryl-[acp] + Malonyl-[acyl-carrier protein] <=> 3-Oxohexanoyl-[acp]. Butyryl-[acp] + Malonyl-[acyl-carrier protein] <=> 3-Oxohexanoyl-[acp] + CO2 + Acyl-carrier protein (R04952, EC 2.3.1.179). Catalysed by 3-oxoacyl-[acyl-carrier-protein] synthase II: FABB.
(6) 3-Oxohexanoyl-[acp] <=> (3R)-3-Hydroxyhexanoyl-[acyl-carrier protein]. (3R)-3-Hydroxyhexanoyl-[acyl-carrier protein] + NADP+ <=> 3-Oxohexanoyl-[acp] + NADPH + H+ (R04953, EC 1.1.1.100). Catalysed by 3-oxoacyl-[acyl-carrier protein] reductase: FABG.
(7) (3R)-3-Hydroxyhexanoyl-[acyl-carrier protein] <=> trans-Hex-2-enoyl-[acp]. (3R)-3-Hydroxyhexanoyl-[acyl-carrier protein] <=> trans-Hex-2-enoyl-[acp] + H2O (R04954, EC 4.2.1.59). Catalysed by 3-hydroxyacyl-[acyl-carrier-protein] dehydratase: fabZ.
(8) trans-Hex-2-enoyl-[acp] <=> Hexanoyl-[acp]. Hexanoyl-[acp] + NAD+ <=> trans-Hex-2-enoyl-[acp] + NADH + H+ (R04955, EC 1.3.1.9). Catalysed by enoyl-[acyl-carrier protein] reductase I: FABI. Alternatively: Hexanoyl-[acp] + NADP+ <=> trans-Hex-2-enoyl-[acp] + NADPH + H+ (R04956, EC 1.3.1.10). Catalysed by enoyl-[acyl-carrier protein] reductase I: FABI.
(9) Hexanoyl-[acp] + Malonyl-[acyl-carrier protein] <=> 3-Oxooctanoyl-[acp]. Hexanoyl-[acp] + Malonyl-[acyl-carrier protein] <=> 3-Oxooctanoyl-[acp] + CO2 + Acyl-carrier protein (R04957, EC 2.3.1.179). Catalysed by 3-oxoacyl-[acyl-carrier-protein] synthase II: FABB.
(10) 3-Oxooctanoyl-[acp] <=> (3R)-3-Hydroxyoctanoyl-[acyl-carrier protein]. (3R)-3-Hydroxyoctanoyl-[acyl-carrier protein] + NADP+ <=> 3-Oxooctanoyl-[acp] + NADPH + H+ (R04536, EC 1.1.1.100). Catalysed by 3-oxoacyl-[acyl-carrier protein] reductase: FABG.
(11) (3R)-3-Hydroxyoctanoyl-[acyl-carrier protein] <=> trans-Oct-2-enoyl-[acp]. (3R)-3-Hydroxyoctanoyl-[acyl-carrier protein] <=> trans-Oct-2-enoyl-[acp] + H2O (R04537, EC 4.2.1.59). Catalysed by 3-hydroxyacyl-[acyl-carrier-protein] dehydratase: fabZ.
(12) trans-Oct-2-enoyl-[acp] <=> Octanoyl-[acp]. Octanoyl-[acp] + NAD+ <=> trans-Oct-2-enoyl-[acp] + NADH + H+ (R04958, EC 1.3.1.9). Catalysed by enoyl-[acyl-carrier protein] reductase I: FABI. Alternatively: Octanoyl-[acp] + NADP+ <=> trans-Oct-2-enoyl-[acp] + NADPH + H+ (R04959, EC 1.3.1.10). Catalysed by enoyl-[acyl-carrier protein] reductase I: FABI.
(13) Octanoyl-[acp] + Malonyl-[acyl-carrier protein] <=> 3-Oxodecanoyl-[acp]. Octanoyl-[acp] + Malonyl-[acyl-carrier protein] <=> 3-Oxodecanoyl-[acp] + CO2 + Acyl-carrier protein (R04960, EC 2.3.1.179). Catalysed by 3-oxoacyl-[acyl-carrier-protein] synthase II: FABB.
(14) 3-Oxodecanoyl-[acp] <=> (3R)-3-Hydroxydecanoyl-[acyl-carrier protein]. (3R)-3-Hydroxydecanoyl-[acyl-carrier protein] + NADP+ <=> 3-Oxodecanoyl-[acp] + NADPH (R04534, EC 1.1.1.100). Catalysed by 3-oxoacyl-[acyl-carrier protein] reductase: FABG.
(15) (3R)-3-Hydroxydecanoyl-[acyl-carrier protein] <=> trans-Dec-2-enoyl-[acp]. (3R)-3-Hydroxydecanoyl-[acyl-carrier protein] <=> trans-Dec-2-enoyl-[acp] + H2O (R04535, EC 4.2.1.59). Catalysed by 3-hydroxyacyl-[acyl-carrier-protein] dehydratase: fabZ.
(16) trans-Dec-2-enoyl-[acp] <=> Decanoyl-[acp]. Decanoyl-[acp] + NAD+ <=> trans-Dec-2-enoyl-[acp] + NADH + H+ (R04961, EC 1.3.1.9). Catalysed by enoyl-[acyl-carrier protein] reductase I: FABI. Alternatively: Decanoyl-[acp] + NADP+ <=> trans-Dec-2-enoyl-[acp] + NADPH + H+ (R04962, EC 1.3.1.10). Catalysed by enoyl-[acyl-carrier protein] reductase I: FABI.
(17) Decanoyl-[acp] + Malonyl-[acyl-carrier protein] <=> 3-Oxododecanoyl-[acp]. Decanoyl-[acp] + Malonyl-[acyl-carrier protein] <=> 3-Oxododecanoyl-[acp] + CO2 + Acyl-carrier protein (R04963, EC 2.3.1.179). Catalysed by 3-oxoacyl-[acyl-carrier-protein] synthase II: FABB.
(18) 3-Oxododecanoyl-[acp] <=> (3R)-3-Hydroxydodecanoyl-[acyl-carrier protein]. (3R)-3-Hydroxydodecanoyl-[acyl-carrier protein] + NADP+ <=> 3-Oxododecanoyl-[acp] + NADPH + H+ (R04964, EC 1.1.1.100). Catalysed by 3-oxoacyl-[acyl-carrier protein] reductase: FABG.
(19) (3R)-3-Hydroxydodecanoyl-[acyl-carrier protein] <=> trans-Dodec-2-enoyl-[acp]. (3R)-3-Hydroxydodecanoyl-[acyl-carrier protein] <=> trans-Dodec-2-enoyl-[acp] + H2O (R04965, EC 4.2.1.59). Catalysed by 3-hydroxyacyl-[acyl-carrier-protein] dehydratase: fabZ.
(20) trans-Dodec-2-enoyl-[acp] <=> Dodecanoyl-[acyl-carrier protein]. Dodecanoyl-[acyl-carrier protein] + NAD+ <=> trans-Dodec-2-enoyl-[acp] + NADH + H+ (R04724, EC 1.3.1.9). Catalysed by enoyl-[acyl-carrier protein] reductase I: FABI. Alternatively: Dodecanoyl-[acyl-carrier protein] + NADP+ <=> trans-Dodec-2-enoyl-[acp] + NADPH + H+ (R04725, EC 1.3.1.10). Catalysed by enoyl-[acyl-carrier protein] reductase I: FABI.
(21) Dodecanoyl-[acyl-carrier protein] + Malonyl-[acyl-carrier protein] <=> 3-Oxotetradecanoyl-[acp]. Dodecanoyl-[acyl-carrier protein] + Malonyl-[acyl-carrier protein] <=> 3-Oxotetradecanoyl-[acp] + CO2 + Acyl-carrier protein (R04726, EC 2.3.1.179). Catalysed by 3-oxoacyl-[acyl-carrier-protein] synthase II: FABB.
(22) 3-Oxotetradecanoyl-[acp] <=> (3R)-3-Hydroxytetradecanoyl-[acyl-carrier protein]. (3R)-3-Hydroxytetradecanoyl-[acyl-carrier protein] + NADP+ <=> 3-Oxotetradecanoyl-[acp] + NADPH + H+ (R04566, EC 1.1.1.100). Catalysed by 3-oxoacyl-[acyl-carrier protein] reductase: FABG.
(23) (3R)-3-Hydroxytetradecanoyl-[acyl-carrier protein] <=> trans-Tetradec-2-enoyl-[acp]. (3R)-3-Hydroxytetradecanoyl-[acyl-carrier protein] <=> trans-Tetradec-2-enoyl-[acp] + H2O (R04568, EC 4.2.1.59). Catalysed by 3-hydroxyacyl-[acyl-carrier-protein] dehydratase: fabZ.
(24) trans-Tetradec-2-enoyl-[acp] <=> Tetradecanoyl-[acp]. Tetradecanoyl-[acp] + NAD+ <=> trans-Tetradec-2-enoyl-[acp] + NADH + H+ (R04966, EC 1.3.1.9). Catalysed by enoyl-[acyl-carrier protein] reductase I: FABI. Alternatively: Tetradecanoyl-[acp] + NADP+ <=> trans-Tetradec-2-enoyl-[acp] + NADPH + H+ (R04967, EC 1.3.1.10). Catalysed by enoyl-[acyl-carrier protein] reductase I: FABI.
(25) Tetradecanoyl-[acp] + Malonyl-[acyl-carrier protein] <=> 3-Oxohexadecanoyl-[acp]. Tetradecanoyl-[acp] + Malonyl-[acyl-carrier protein] <=> 3-Oxohexadecanoyl-[acp] + CO2 + Acyl-carrier protein (R04968, EC 2.3.1.179). Catalysed by 3-oxoacyl-[acyl-carrier-protein] synthase II: FABB.
(26) 3-Oxohexadecanoyl-[acp] <=> (3R)-3-Hydroxypalmitoyl-[acyl-carrier protein]. (3R)-3-Hydroxypalmitoyl-[acyl-carrier protein] + NADP+ <=> 3-Oxohexadecanoyl-[acp] + NADPH + H+ (R04543, EC 1.1.1.100). Catalysed by 3-oxoacyl-[acyl-carrier protein] reductase: FABG.
(27) (3R)-3-Hydroxypalmitoyl-[acyl-carrier protein] <=> trans-Hexadec-2-enoyl-[acp]. (3R)-3-Hydroxypalmitoyl-[acyl-carrier protein] <=> trans-Hexadec-2-enoyl-[acp] + H2O (R04544, EC 4.2.1.59). Catalysed by 3-hydroxyacyl-[acyl-carrier-protein] dehydratase: fabZ.
(28) trans-Hexadec-2-enoyl-[acp] <=> Hexadecanoyl-[acp]. Hexadecanoyl-[acp] + NAD+ <=> trans-Hexadec-2-enoyl-[acp] + NADH + H+ (R04969, EC 1.3.1.9). Catalysed by enoyl-[acyl-carrier protein] reductase I: FABI. Alternatively: Hexadecanoyl-[acp] + NADP+ <=> trans-Hexadec-2-enoyl-[acp] + NADPH + H+ (R04970, EC 1.3.1.10). Catalysed by enoyl-[acyl-carrier protein] reductase I: FABI.

## Reaction sequence 2
(1) Pyruvate <=> (S)-2-Acetolactate. (S)-2-Acetolactate + CO2 <=> 2 Pyruvate (R00226, EC 2.2.1.6). Catalysed by acetolactate synthase I/II/III large subunit: ILVI (WS0103); acetolactate synthase I/III small subunit: ILVH (WS0102).
(2) (S)-2-Acetolactate <=> 3-Hydroxy-3-methyl-2-oxobutanoic acid (R05071, EC 1.1.1.86). Catalysed by ketol-acid reductoisomerase: ilvC (WS1878).
(3) 3-Hydroxy-3-methyl-2-oxobutanoic acid => (R)-2,3-Dihydroxy-3-methylbutanoate. (R)-2,3-Dihydroxy-3-methylbutanoate + NADP+ <=> 3-Hydroxy-3-methyl-2-oxobutanoic acid + NADPH + H+ (R04440, EC 1.1.1.86). Catalysed by ketol-acid reductoisomerase: ilvC.
Alternative to steps 2-3: (S)-2-Acetolactate => (R)-2,3-Dihydroxy-3-methylbutanoate. (R)-2,3-Dihydroxy-3-methylbutanoate + NADP+ <=> (S)-2-Acetolactate + NADPH + H+ (R04439, EC 1.1.1.86). Catalysed by ketol-acid reductoisomerase: ilvC.
(4) (R)-2,3-Dihydroxy-3-methylbutanoate <=> 3-Methyl-2-oxobutanoic acid. (R)-2,3-Dihydroxy-3-methylbutanoate <=> 3-Methyl-2-oxobutanoic acid + H2O (R04441, EC 4.2.1.9). Catalysed by dihydroxy-acid dehydratase: ILVD (WS0130).
(5) 3-Methyl-2-oxobutanoic acid <=> L-Valine. L-Valine + 2-Oxoglutarate <=> 3-Methyl-2-oxobutanoic acid + L-Glutamate (R01214, EC 2.6.1.42). Catalysed by branched-chain amino acid aminotransferase: ILVE (WS0092).
(6) New starting compound: 2-Oxobutanoate <=> (S)-2-Aceto-2-hydroxybutanoate. Pyruvate + 2-Oxobutanoate <=> (S)-2-Aceto-2-hydroxybutanoate + CO2 (R08648, EC 2.2.1.6). Catalysed by acetolactate synthase I/II/III large subunit: ILVI; acetolactate synthase I/III small subunit: ILVH.
(7) (S)-2-Aceto-2-hydroxybutanoate <=> (R)-3-Hydroxy-3-methyl-2-oxopentanoate (R05069, EC 1.1.1.86). Catalysed by ketol-acid reductoisomerase: ilvC.
(8) (R)-3-Hydroxy-3-methyl-2-oxopentanoate => (R)-2,3-Dihydroxy-3-methylpentanoate. (R)-2,3-Dihydroxy-3-methylpentanoate + NADP+ <=> (R)-3-Hydroxy-3-methyl-2-oxopentanoate + NADPH + H+ (R05068, EC 1.1.1.86). Catalysed by ketol-acid reductoisomerase: ilvC.
(9) (R)-2,3-Dihydroxy-3-methylpentanoate <=> (S)-3-Methyl-2-oxopentanoic acid. (R)-2,3-Dihydroxy-3-methylpentanoate <=> (S)-3-Methyl-2-oxopentanoic acid + H2O (R05070, EC 4.2.1.9). Catalysed by dihydroxy-acid dehydratase: ILVD.
(10) (S)-3-Methyl-2-oxopentanoic acid <=> L-Isoleucine. L-Isoleucine + 2-Oxoglutarate <=> (S)-3-Methyl-2-oxopentanoic acid + L-Glutamate (R02199, EC 2.6.1.42). Catalysed by branched-chain amino acid aminotransferase: ILVE.

## Reaction sequence 3
(1) 5-Phospho-alpha-D-ribose 1-diphosphate <=> 1-(5-Phospho-D-ribosyl)-ATP. 1-(5-Phospho-D-ribosyl)-ATP + Diphosphate <=> ATP + 5-Phospho-alpha-D-ribose 1-diphosphate (R01071, EC 2.4.2.17). Catalysed by ATP phosphoribosyltransferase: hisG (WS0804).
(2) 1-(5-Phospho-D-ribosyl)-ATP <=> Phosphoribosyl-AMP. 1-(5-Phospho-D-ribosyl)-ATP + H2O <=> Phosphoribosyl-AMP + Diphosphate (R04035, EC 3.6.1.31). Catalysed by phosphoribosyl-AMP cyclohydrolase / phosphoribosyl-ATP pyrophosphohydrolase: WS0090.
(3) Phosphoribosyl-AMP <=> 5-(5-Phospho-D-ribosylaminoformimino)-1-(5-phosphoribosyl)-imidazole-4-carboxamide. Phosphoribosyl-AMP + H2O <=> 5-(5-Phospho-D-ribosylaminoformimino)-1-(5-phosphoribosyl)-imidazole-4-carboxamide (R04037, EC 3.5.4.19). Catalysed by phosphoribosyl-AMP cyclohydrolase / phosphoribosyl-ATP pyrophosphohydrolase: WS0090.
(4) 5-(5-Phospho-D-ribosylaminoformimino)-1-(5-phosphoribosyl)-imidazole-4-carboxamide <=> N-(5'-Phospho-D-1'-ribulosylformimino)-5-amino-1-(5''-phospho-D-ribosyl)-4-imidazolecarboxamide (R04640, EC 5.3.1.16). Catalysed by phosphoribosylformimino-5-aminoimidazole carboxamide ribotide isomerase: hisA (WS0618).
(5) N-(5'-Phospho-D-1'-ribulosylformimino)-5-amino-1-(5''-phospho-D-ribosyl)-4-imidazolecarboxamide <=> D-erythro-1-(Imidazol-4-yl)glycerol 3-phosphate. N-(5'-Phospho-D-1'-ribulosylformimino)-5-amino-1-(5''-phospho-D-ribosyl)-4-imidazolecarboxamide + L-Glutamine <=> D-erythro-1-(Imidazol-4-yl)glycerol 3-phosphate + 1-(5'-Phosphoribosyl)-5-amino-4-imidazolecarboxamide + L-Glutamate (R04558, EC 4.3.2.10). Catalysed by imidazole glycerol-phosphate synthase subunit HisF: HISF (WS0064); imidazole glycerol-phosphate synthase subunit HisH: WS0617.
(6) D-erythro-1-(Imidazol-4-yl)glycerol 3-phosphate <=> 3-(Imidazol-4-yl)-2-oxopropyl phosphate. D-erythro-1-(Imidazol-4-yl)glycerol 3-phosphate <=> 3-(Imidazol-4-yl)-2-oxopropyl phosphate + H2O (R03457, EC 4.2.1.19). Catalysed by imidazoleglycerol-phosphate dehydratase: hisB (WS2070).
(7) 3-(Imidazol-4-yl)-2-oxopropyl phosphate <=> L-Histidinol phosphate. L-Histidinol phosphate + 2-Oxoglutarate <=> 3-(Imidazol-4-yl)-2-oxopropyl phosphate + L-Glutamate (R03243, EC 2.6.1.9). Catalysed by histidinol-phosphate aminotransferase: HISC (WS2000).
(8) L-Histidinol phosphate <=> L-Histidinol. L-Histidinol phosphate + H2O <=> L-Histidinol + Orthophosphate (R03013, EC 3.1.3.15). Catalysed by histidinol-phosphatase (PHP family): WS0471.
(9) L-Histidinol <=> L-Histidinal. L-Histidinol + NAD+ <=> L-Histidinal + NADH + H+ (R03012, EC 1.1.1.23). Catalysed by histidinol dehydrogenase: HISD (WS1587).
(10) L-Histidinal <=> L-Histidine. L-Histidinal + H2O + NAD+ <=> L-Histidine + NADH + H+ (R01163, EC 1.1.1.23). Catalysed by histidinol dehydrogenase: HISD.

## Reaction sequence 4
(1) L-Aspartate <=> 4-Phospho-L-aspartate. ATP + L-Aspartate <=> ADP + 4-Phospho-L-aspartate (R00480, EC 2.7.2.4). Catalysed by aspartate kinase: LYSC (WS1729).
(2) 4-Phospho-L-aspartate <=> L-Aspartate 4-semialdehyde. L-Aspartate 4-semialdehyde + Orthophosphate + NADP+ <=> 4-Phospho-L-aspartate + NADPH + H+ (R02291, EC 1.2.1.11). Catalysed by aspartate-semialdehyde dehydrogenase: WS0368.
(3) L-Aspartate 4-semialdehyde <=> (2S,4S)-4-Hydroxy-2,3,4,5-tetrahydrodipicolinate. L-Aspartate 4-semialdehyde + Pyruvate <=> (2S,4S)-4-Hydroxy-2,3,4,5-tetrahydrodipicolinate + H2O (R10147, EC 4.3.3.7). Catalysed by 4-hydroxy-tetrahydrodipicolinate synthase: DAPA (WS2221).
(4) (2S,4S)-4-Hydroxy-2,3,4,5-tetrahydrodipicolinate <=> 2,3,4,5-Tetrahydrodipicolinate. 2,3,4,5-Tetrahydrodipicolinate + NAD+ + H2O <=> (2S,4S)-4-Hydroxy-2,3,4,5-tetrahydrodipicolinate + NADH + H+ (R04198, EC 1.17.1.8). Catalysed by 4-hydroxy-tetrahydrodipicolinate reductase: dapB (WS0455). Alternatively: 2,3,4,5-Tetrahydrodipicolinate + NADP+ + H2O <=> (2S,4S)-4-Hydroxy-2,3,4,5-tetrahydrodipicolinate + NADPH + H+ (R04199, EC 1.17.1.8). Catalysed by 4-hydroxy-tetrahydrodipicolinate reductase: dapB.
(5) 2,3,4,5-Tetrahydrodipicolinate <=> N-Succinyl-2-L-amino-6-oxoheptanedioate. Succinyl-CoA + 2,3,4,5-Tetrahydrodipicolinate + H2O <=> CoA + N-Succinyl-2-L-amino-6-oxoheptanedioate (R04365, EC 2.3.1.117). Catalysed by 2,3,4,5-tetrahydropyridine-2,6-dicarboxylate N-succinyltransferase: cysE (WS0161), DAPD (WS0786).
(6) N-Succinyl-2-L-amino-6-oxoheptanedioate <=> N-Succinyl-LL-2,6-diaminoheptanedioate. N-Succinyl-LL-2,6-diaminoheptanedioate + 2-Oxoglutarate <=> N-Succinyl-2-L-amino-6-oxoheptanedioate + L-Glutamate (R04475, EC 2.6.1.17). Catalysed by acetylornithine/N-succinyldiaminopimelate aminotransferase: argD (WS0302).
(7) N-Succinyl-LL-2,6-diaminoheptanedioate <=> LL-2,6-Diaminoheptanedioate. N-Succinyl-LL-2,6-diaminoheptanedioate + H2O <=> Succinate + LL-2,6-Diaminoheptanedioate (R02734, EC 3.5.1.18). Catalysed by succinyl-diaminopimelate desuccinylase: WS0588.
(8) LL-2,6-Diaminoheptanedioate <=> meso-2,6-Diaminoheptanedioate (R02735, EC 5.1.1.7). Catalysed by diaminopimelate epimerase: DAPF (WS2150).
(9) meso-2,6-Diaminoheptanedioate <=> L-Lysine. meso-2,6-Diaminoheptanedioate <=> L-Lysine + CO2 (R00451, EC 4.1.1.20). Catalysed by diaminopimelate decarboxylase: lysA (WS0333).

## Reaction sequence 5
(1) L-Glutamate <=> L-Glutamyl-tRNA(Glu). tRNA(Glu) + L-Glutamate + ATP <=> L-Glutamyl-tRNA(Glu) + Diphosphate + AMP (R05578, EC 6.1.1.17). Catalysed by glutamyl-tRNA synthetase: GLTX (WS0274), WS2217.
(2) L-Glutamyl-tRNA(Glu) <=> (S)-4-Amino-5-oxopentanoate. L-Glutamyl-tRNA(Glu) + NADPH + H+ <=> (S)-4-Amino-5-oxopentanoate + tRNA(Glu) + NADP+ (R04109, EC 1.2.1.70). Catalysed by glutamyl-tRNA reductase: HEMA (WS1581).
(3) (S)-4-Amino-5-oxopentanoate <=> 5-Aminolevulinate. 5-Aminolevulinate <=> (S)-4-Amino-5-oxopentanoate (R02272, EC 5.4.3.8). Catalysed by glutamate-1-semialdehyde 2,1-aminomutase: hemL (WS1886).
(4) 5-Aminolevulinate <=> Porphobilinogen. 2 5-Aminolevulinate <=> Porphobilinogen + 2 H2O (R00036, EC 4.2.1.24). Catalysed by porphobilinogen synthase: HEMB (WS1821).
(5) Porphobilinogen <=> Hydroxymethylbilane. 4 Porphobilinogen + H2O <=> Hydroxymethylbilane + 4 Ammonia (R00084, EC 2.5.1.61). Catalysed by hydroxymethylbilane synthase: HEMC (WS1578).
(6) Hydroxymethylbilane <=> Uroporphyrinogen III. Hydroxymethylbilane <=> Uroporphyrinogen III + H2O (R03165, EC 4.2.1.75). Catalysed by uroporphyrinogen-III synthase: WS1602.
(7) Uroporphyrinogen III <=> Coproporphyrinogen III. Uroporphyrinogen III <=> Coproporphyrinogen III + 4 CO2 (R03197, EC 4.1.1.37). Catalysed by uroporphyrinogen decarboxylase: HEME (WS0370).
(8) Coproporphyrinogen III <=> Protoporphyrinogen IX. Coproporphyrinogen III + 2 S-Adenosyl-L-methionine <=> Protoporphyrinogen IX + 2 CO2 + 2 L-Methionine + 2 5'-Deoxyadenosine (R06895, EC 1.3.98.3). Catalysed by oxygen-independent coproporphyrinogen III oxidase: HEMN (WS1751).
(9) Protoporphyrinogen IX <=> Protoporphyrin. Protoporphyrinogen IX + 3 Acceptor <=> Protoporphyrin + 3 Reduced acceptor (R12605, EC 1.3.99.-). Catalysed by protoporphyrinogen IX oxidase: WS0384, WS1216.
(10) Protoporphyrin <=> Heme. Protoporphyrin + Fe2+ <=> Heme + 2 H+ (R00310, EC 4.98.1.1). Catalysed by protoporphyrin/coproporphyrin ferrochelatase: WS2157.

## Reaction sequence 6
(1) ADP <=> dADP. dADP + Thioredoxin disulfide + H2O <=> Thioredoxin + ADP (R02017, EC 1.17.4.1). Catalysed by ribonucleoside-diphosphate reductase alpha chain: NRDA (WS1764); ribonucleoside-diphosphate reductase beta chain: NRDB (WS0420).
(2) dADP <=> dATP. ATP + dADP <=> ADP + dATP (R01137, EC 2.7.4.6). Catalysed by nucleoside-diphosphate kinase: WS1991.
(3) New starting compound: GDP <=> dGDP. dGDP + Thioredoxin disulfide + H2O <=> GDP + Thioredoxin (R02019, EC 1.17.4.1). Catalysed by ribonucleoside-diphosphate reductase alpha chain: NRDA; ribonucleoside-diphosphate reductase beta chain: NRDB.
(4) dGDP <=> dGTP. ATP + dGDP <=> ADP + dGTP (R01857, EC 2.7.4.6). Catalysed by nucleoside-diphosphate kinase: WS1991.
(5) New starting compound: CDP <=> dCDP. dCDP + Thioredoxin disulfide + H2O <=> Thioredoxin + CDP (R02024, EC 1.17.4.1). Catalysed by ribonucleoside-diphosphate reductase alpha chain: NRDA; ribonucleoside-diphosphate reductase beta chain: NRDB.
(6) dCDP <=> dCTP. ATP + dCDP <=> ADP + dCTP (R02326, EC 2.7.4.6). Catalysed by nucleoside-diphosphate kinase: WS1991.
(7) New starting compound: UDP <=> dUDP. dUDP + Thioredoxin disulfide + H2O <=> Thioredoxin + UDP (R02018, EC 1.17.4.1). Catalysed by ribonucleoside-diphosphate reductase alpha chain: NRDA; ribonucleoside-diphosphate reductase beta chain: NRDB.
(8) dUDP <=> dUTP. ATP + dUDP <=> ADP + dUTP (R02331, EC 2.7.4.6). Catalysed by nucleoside-diphosphate kinase: WS1991.

## Reaction sequence 7
(1) L-Glutamyl-tRNA(Glu) <=> (S)-4-Amino-5-oxopentanoate. Reaction R04109 (HEMA), as in step 2 of reaction sequence 5.
(2) (S)-4-Amino-5-oxopentanoate <=> 5-Aminolevulinate. Reaction R02272 (hemL), as in step 3 of reaction sequence 5.
(3) 5-Aminolevulinate <=> Porphobilinogen. Reaction R00036 (HEMB), as in step 4 of reaction sequence 5.
(4) Porphobilinogen <=> Hydroxymethylbilane. Reaction R00084 (HEMC), as in step 5 of reaction sequence 5.
(5) Hydroxymethylbilane <=> Uroporphyrinogen III. Reaction R03165 (WS1602), as in step 6 of reaction sequence 5.
(6) Uroporphyrinogen III <=> Precorrin 2. 2 S-Adenosyl-L-methionine + Uroporphyrinogen III <=> 2 S-Adenosyl-L-homocysteine + Precorrin 2 (R03194, EC 2.1.1.107). Catalysed by uroporphyrin-III C-methyltransferase / precorrin-2 dehydrogenase / sirohydrochlorin ferrochelatase: CYSG (WS1003).
(7) Precorrin 2 <=> Sirohydrochlorin. Precorrin 2 + NAD+ <=> Sirohydrochlorin + NADH + H+ (R03947, EC 1.3.1.76). Catalysed by uroporphyrin-III C-methyltransferase / precorrin-2 dehydrogenase / sirohydrochlorin ferrochelatase: CYSG.
(8) Sirohydrochlorin <=> Siroheme. Siroheme + 2 H+ <=> Fe2+ + Sirohydrochlorin (R02864, EC 4.99.1.4). Catalysed by uroporphyrin-III C-methyltransferase / precorrin-2 dehydrogenase / sirohydrochlorin ferrochelatase: CYSG.

## Reaction sequence 8
(1) GTP <=> Formamidopyrimidine nucleoside triphosphate. GTP + H2O <=> Formamidopyrimidine nucleoside triphosphate (R00428, EC 3.5.4.16). Catalysed by GTP cyclohydrolase IA: folE (WS1225); GTP cyclohydrolase I: WS2117.
(2) Formamidopyrimidine nucleoside triphosphate <=> 2,5-Diaminopyrimidine nucleoside triphosphate. Formamidopyrimidine nucleoside triphosphate + H2O <=> 2,5-Diaminopyrimidine nucleoside triphosphate + Formate (R05046, EC 3.5.4.16). Catalysed by GTP cyclohydrolase IA: folE; GTP cyclohydrolase I: WS2117.
(3) 2,5-Diaminopyrimidine nucleoside triphosphate <=> 2,5-Diamino-6-(5'-triphosphoryl-3',4'-trihydroxy-2'-oxopentyl)-amino-4-oxopyrimidine (R05048, EC 3.5.4.16). Catalysed by GTP cyclohydrolase IA: folE; GTP cyclohydrolase I: WS2117.
(4) 2,5-Diamino-6-(5'-triphosphoryl-3',4'-trihydroxy-2'-oxopentyl)-amino-4-oxopyrimidine <=> 7,8-Dihydroneopterin 3'-triphosphate. 7,8-Dihydroneopterin 3'-triphosphate + H2O <=> 2,5-Diamino-6-(5'-triphosphoryl-3',4'-trihydroxy-2'-oxopentyl)-amino-4-oxopyrimidine (R04639, EC 3.5.4.16). Catalysed by GTP cyclohydrolase IA: folE; GTP cyclohydrolase I: WS2117.
(5) 7,8-Dihydroneopterin 3'-triphosphate <=> 6-Carboxy-5,6,7,8-tetrahydropterin. 7,8-Dihydroneopterin 3'-triphosphate + H2O <=> 6-Carboxy-5,6,7,8-tetrahydropterin + Acetaldehyde + Triphosphate (R09959, EC 4.1.2.50). Catalysed by 6-pyruvoyltetrahydropterin/6-carboxytetrahydropterin synthase: WS1659.
(6) 6-Carboxy-5,6,7,8-tetrahydropterin <=> 7-Carboxy-7-carbaguanine. 6-Carboxy-5,6,7,8-tetrahydropterin <=> 7-Carboxy-7-carbaguanine + Ammonia (R10002, EC 4.3.99.3). Catalysed by 7-carboxy-7-deazaguanine synthase: WS1656.
(7) 7-Carboxy-7-carbaguanine <=> 7-Cyano-7-carbaguanine. 2 ATP + Ammonia + 7-Carboxy-7-carbaguanine <=> 2 AMP + 2 Diphosphate + 7-Cyano-7-carbaguanine (R09978, EC 6.3.4.20). Catalysed by 7-cyano-7-deazaguanine synthase: WS1657.
(8) 7-Cyano-7-carbaguanine <=> 7-Aminomethyl-7-carbaguanine. 7-Aminomethyl-7-carbaguanine + 2 NADP+ <=> 7-Cyano-7-carbaguanine + 2 NADPH + 2 H+ (R07605, EC 1.7.1.13). Catalysed by 7-cyano-7-deazaguanine reductase: WS0003.

## Reaction sequence 9
(1) Phosphoenolpyruvate + D-Erythrose 4-phosphate <=> 2-Dehydro-3-deoxy-D-arabino-heptonate 7-phosphate. Phosphoenolpyruvate + D-Erythrose 4-phosphate + H2O <=> 2-Dehydro-3-deoxy-D-arabino-heptonate 7-phosphate + Orthophosphate (R01826, EC 2.5.1.54). Catalysed by 3-deoxy-7-phosphoheptulonate synthase: WS1452.
(2) 2-Dehydro-3-deoxy-D-arabino-heptonate 7-phosphate <=> 3-Dehydroquinate. 2-Dehydro-3-deoxy-D-arabino-heptonate 7-phosphate <=> 3-Dehydroquinate + Orthophosphate (R03083, EC 4.2.3.4). Catalysed by 3-dehydroquinate synthase: AROB (WS1517).
(3) 3-Dehydroquinate <=> 3-Dehydroshikimate. 3-Dehydroquinate <=> 3-Dehydroshikimate + H2O (R03084, EC 4.2.1.10). Catalysed by 3-dehydroquinate dehydratase II: AROQ (WS1645).
(4) 3-Dehydroshikimate <=> Shikimate. Shikimate + NADP+ <=> 3-Dehydroshikimate + NADPH + H+ (R02413, EC 1.1.1.25). Catalysed by shikimate dehydrogenase: AROE (WS2168).
(5) Shikimate <=> Shikimate 3-phosphate. ATP + Shikimate <=> ADP + Shikimate 3-phosphate (R02412, EC 2.7.1.71). Catalysed by shikimate kinase: AROK (WS1497).
(6) Shikimate 3-phosphate <=> 5-O-(1-Carboxyvinyl)-3-phosphoshikimate. Phosphoenolpyruvate + Shikimate 3-phosphate <=> Orthophosphate + 5-O-(1-Carboxyvinyl)-3-phosphoshikimate (R03460, EC 2.5.1.19). Catalysed by 3-phosphoshikimate 1-carboxyvinyltransferase: WS1309.
(7) 5-O-(1-Carboxyvinyl)-3-phosphoshikimate <=> Chorismate. 5-O-(1-Carboxyvinyl)-3-phosphoshikimate <=> Chorismate + Orthophosphate (R01714, EC 4.2.3.5). Catalysed by chorismate synthase: aroC (WS1897).

## Reaction sequence 10
(1) Oxaloacetate + Acetyl-CoA <=> Citrate. Citrate + CoA <=> Acetyl-CoA + H2O + Oxaloacetate (R00351, EC 2.3.3.1). Catalysed by citrate synthase: GLTA (WS1453).
(2) Citrate <=> Isocitrate. Citrate <=> cis-Aconitate + H2O (R01325, EC 4.2.1.3). Catalysed by aconitate hydratase 2 / 2-methylisocitrate dehydratase: ACNB (WS1187). Then: Isocitrate <=> cis-Aconitate + H2O (R01900, EC 4.2.1.3). Catalysed by aconitate hydratase 2 / 2-methylisocitrate dehydratase: ACNB. Alternatively: Citrate <=> Isocitrate (R01324, EC 4.2.1.3). Catalysed by aconitate hydratase 2 / 2-methylisocitrate dehydratase: ACNB.
(3) Isocitrate <=> 2-Oxoglutarate. Isocitrate + NADP+ <=> Oxalosuccinate + NADPH + H+ (R01899, EC 1.1.1.42). Catalysed by isocitrate dehydrogenase: WS1454. Then: Oxalosuccinate <=> 2-Oxoglutarate + CO2 (R00268, EC 1.1.1.42). Catalysed by isocitrate dehydrogenase: WS1454. Alternatively: Isocitrate + NADP+ <=> 2-Oxoglutarate + CO2 + NADPH + H+ (R00267, EC 1.1.1.42). Catalysed by isocitrate dehydrogenase: WS1454.

## Reaction sequence 11
(1) D-Fructose 6-phosphate <=> D-Glucosamine 6-phosphate. L-Glutamine + D-Fructose 6-phosphate <=> L-Glutamate + D-Glucosamine 6-phosphate (R00768, EC 2.6.1.16). Catalysed by glutamine---fructose-6-phosphate transaminase (isomerizing): GLMS (WS0022).
(2) D-Glucosamine 6-phosphate <=> alpha-D-Glucosamine 1-phosphate. alpha-D-Glucosamine 1-phosphate <=> D-Glucosamine 6-phosphate (R02060, EC 5.4.2.10). Catalysed by phosphoglucosamine mutase: WS0818.
(3) alpha-D-Glucosamine 1-phosphate <=> N-Acetyl-alpha-D-glucosamine 1-phosphate. Acetyl-CoA + alpha-D-Glucosamine 1-phosphate <=> CoA + N-Acetyl-alpha-D-glucosamine 1-phosphate (R05332, EC 2.3.1.157). Catalysed by bifunctional UDP-N-acetylglucosamine pyrophosphorylase / glucosamine-1-phosphate N-acetyltransferase: WS2089.
(4) N-Acetyl-alpha-D-glucosamine 1-phosphate <=> UDP-N-acetyl-alpha-D-glucosamine. UTP + N-Acetyl-alpha-D-glucosamine 1-phosphate <=> Diphosphate + UDP-N-acetyl-alpha-D-glucosamine (R00416, EC 2.7.7.23). Catalysed by bifunctional UDP-N-acetylglucosamine pyrophosphorylase / glucosamine-1-phosphate N-acetyltransferase: WS2089.
(5) UDP-N-acetyl-alpha-D-glucosamine <=> UDP-N-acetyl-3-(1-carboxyvinyl)-D-glucosamine. Phosphoenolpyruvate + UDP-N-acetyl-alpha-D-glucosamine <=> UDP-N-acetyl-3-(1-carboxyvinyl)-D-glucosamine + Orthophosphate (R00660, EC 2.5.1.7). Catalysed by UDP-N-acetylglucosamine 1-carboxyvinyltransferase: MURA (WS0342).
(6) UDP-N-acetyl-3-(1-carboxyvinyl)-D-glucosamine <=> UDP-N-acetylmuramate. UDP-N-acetylmuramate + NAD+ <=> UDP-N-acetyl-3-(1-carboxyvinyl)-D-glucosamine + NADH + H+ (R03191, EC 1.3.1.98). Catalysed by UDP-N-acetylmuramate dehydrogenase: MURB (WS1488). Alternatively: UDP-N-acetylmuramate + NADP+ <=> UDP-N-acetyl-3-(1-carboxyvinyl)-D-glucosamine + NADPH + H+ (R03192, EC 1.3.1.98). Catalysed by UDP-N-acetylmuramate dehydrogenase: MURB.

## Reaction sequence 12
(1) Chorismate <=> Anthranilate. Chorismate + Ammonia <=> Anthranilate + Pyruvate + H2O (R00985, EC 4.1.3.27). Catalysed by anthranilate synthase component I: CAC3163 (WS0088); anthranilate synthase component II: WS2172. Alternatively: Chorismate + L-Glutamine <=> Anthranilate + Pyruvate + L-Glutamate (R00986, EC 4.1.3.27). Catalysed by anthranilate synthase component I: CAC3163; anthranilate synthase component II: WS2172.
(2) Anthranilate <=> N-(5-Phospho-D-ribosyl)anthranilate. N-(5-Phospho-D-ribosyl)anthranilate + Diphosphate <=> Anthranilate + 5-Phospho-alpha-D-ribose 1-diphosphate (R01073, EC 2.4.2.18). Catalysed by anthranilate phosphoribosyltransferase: WS2097.
(3) N-(5-Phospho-D-ribosyl)anthranilate <=> 1-(2-Carboxyphenylamino)-1-deoxy-D-ribulose 5-phosphate (R03509, EC 5.3.1.24). Catalysed by phosphoribosylanthranilate isomerase: TRPF (WS0220).
(4) 1-(2-Carboxyphenylamino)-1-deoxy-D-ribulose 5-phosphate <=> Indoleglycerol phosphate. 1-(2-Carboxyphenylamino)-1-deoxy-D-ribulose 5-phosphate <=> Indoleglycerol phosphate + CO2 + H2O (R03508, EC 4.1.1.48). Catalysed by indole-3-glycerol phosphate synthase: TRPC (WS1912).
(5) Indoleglycerol phosphate <=> L-Tryptophan. L-Serine + Indoleglycerol phosphate <=> L-Tryptophan + D-Glyceraldehyde 3-phosphate + H2O (R02722, EC 4.2.1.20). Catalysed by tryptophan synthase alpha chain: TRPA (WS1827); tryptophan synthase beta chain: trpB (WS0719), WS1351.

## Reaction sequence 13
(1) L-Aspartate <=> 4-Phospho-L-aspartate. Reaction R00480 (LYSC), as in step 1 of reaction sequence 4.
(2) 4-Phospho-L-aspartate <=> L-Aspartate 4-semialdehyde. Reaction R02291 (WS0368), as in step 2 of reaction sequence 4.
(3) L-Aspartate 4-semialdehyde <=> L-Homoserine. L-Homoserine + NAD+ <=> L-Aspartate 4-semialdehyde + NADH + H+ (R01773, EC 1.1.1.3). Catalysed by homoserine dehydrogenase: HOM (WS0450). Alternatively: L-Homoserine + NADP+ <=> L-Aspartate 4-semialdehyde + NADPH + H+ (R01775, EC 1.1.1.3). Catalysed by homoserine dehydrogenase: HOM.
(4) L-Homoserine <=> O-Phospho-L-homoserine. ATP + L-Homoserine <=> ADP + O-Phospho-L-homoserine (R01771, EC 2.7.1.39). Catalysed by homoserine kinase: WS2015.
(5) O-Phospho-L-homoserine <=> L-Threonine. O-Phospho-L-homoserine + H2O <=> L-Threonine + Orthophosphate (R01466, EC 4.2.3.1). Catalysed by threonine synthase: THRC (WS2110).

## Reaction sequence 14
(1) UDP <=> dUDP. Reaction R02018 (NRDA, NRDB), as in step 7 of reaction sequence 6.
(2) dUDP <=> dUTP. Reaction R02331 (WS1991), as in step 8 of reaction sequence 6.
(3) dUTP <=> dUMP. dUTP + H2O <=> dUMP + Diphosphate (R02100, EC 3.6.1.23). Catalysed by dUTP diphosphatase: WS0800.

This pathway is Metabolic pathways - Wolinella succinogenes.
KEGG pathway wsu01100
Class: Pathway map
